Pathway: Histidine metabolism - Streptococcus thermophilus ND03
KEGG pathway stn00340
Organism: Streptococcus thermophilus ND03 (Prokaryotes > Bacteria > Bacilli > Streptococcus)
Derived from the reference map by orthology, which does not show that the pathway is active here.
Class: Metabolism > Amino acid metabolism

Histidine biosynthesis, PRPP => histidine (module M00026, complete in this genome):
Step 1: 5-Phospho-alpha-D-ribose 1-diphosphate <=> 1-(5-Phospho-D-ribosyl)-ATP. 1-(5-Phospho-D-ribosyl)-ATP + Diphosphate <=> ATP + 5-Phospho-alpha-D-ribose 1-diphosphate (R01071, EC 2.4.2.17). Catalysed by ATP phosphoribosyltransferase: STND_1174; ATP phosphoribosyltransferase regulatory subunit: STND_1175.
Step 2: 1-(5-Phospho-D-ribosyl)-ATP => Phosphoribosyl-AMP. 1-(5-Phospho-D-ribosyl)-ATP + H2O <=> Phosphoribosyl-AMP + Diphosphate (R04035, EC 3.6.1.31). Catalysed by phosphoribosyl-ATP pyrophosphohydrolase: STND_1167.
Step 3: Phosphoribosyl-AMP => 5-(5-Phospho-D-ribosylaminoformimino)-1-(5-phosphoribosyl)-imidazole-4-carboxamide. Phosphoribosyl-AMP + H2O <=> 5-(5-Phospho-D-ribosylaminoformimino)-1-(5-phosphoribosyl)-imidazole-4-carboxamide (R04037, EC 3.5.4.19). Catalysed by phosphoribosyl-AMP cyclohydrolase: STND_1168.
Step 4: 5-(5-Phospho-D-ribosylaminoformimino)-1-(5-phosphoribosyl)-imidazole-4-carboxamide <=> N-(5'-Phospho-D-1'-ribulosylformimino)-5-amino-1-(5''-phospho-D-ribosyl)-4-imidazolecarboxamide (R04640, EC 5.3.1.16). Catalysed by phosphoribosylformimino-5-aminoimidazole carboxamide ribotide isomerase: STND_1170.
Step 5: N-(5'-Phospho-D-1'-ribulosylformimino)-5-amino-1-(5''-phospho-D-ribosyl)-4-imidazolecarboxamide => D-erythro-1-(Imidazol-4-yl)glycerol 3-phosphate. N-(5'-Phospho-D-1'-ribulosylformimino)-5-amino-1-(5''-phospho-D-ribosyl)-4-imidazolecarboxamide + L-Glutamine <=> D-erythro-1-(Imidazol-4-yl)glycerol 3-phosphate + 1-(5'-Phosphoribosyl)-5-amino-4-imidazolecarboxamide + L-Glutamate (R04558, EC 4.3.2.10). Catalysed by imidazole glycerol-phosphate synthase subunit HisF: STND_1169; imidazole glycerol-phosphate synthase subunit HisH: STND_1171.
Step 6: D-erythro-1-(Imidazol-4-yl)glycerol 3-phosphate => 3-(Imidazol-4-yl)-2-oxopropyl phosphate. D-erythro-1-(Imidazol-4-yl)glycerol 3-phosphate <=> 3-(Imidazol-4-yl)-2-oxopropyl phosphate + H2O (R03457, EC 4.2.1.19). Catalysed by imidazoleglycerol-phosphate dehydratase: STND_1172.
Step 7: 3-(Imidazol-4-yl)-2-oxopropyl phosphate <=> L-Histidinol phosphate. L-Histidinol phosphate + 2-Oxoglutarate <=> 3-(Imidazol-4-yl)-2-oxopropyl phosphate + L-Glutamate (R03243, EC 2.6.1.9). Catalysed by histidinol-phosphate aminotransferase: STND_1176.
Step 8: L-Histidinol phosphate => L-Histidinol. L-Histidinol phosphate + H2O <=> L-Histidinol + Orthophosphate (R03013, EC 3.1.3.15). Catalysed by histidinol-phosphatase (PHP family): STND_1184.
Step 9: L-Histidinol => L-Histidinal. L-Histidinol + NAD+ <=> L-Histidinal + NADH + H+ (R03012, EC 1.1.1.23). Catalysed by histidinol dehydrogenase: STND_1173.
Step 10: L-Histidinal => L-Histidine. L-Histidinal + H2O + NAD+ <=> L-Histidine + NADH + H+ (R01163, EC 1.1.1.23). Catalysed by histidinol dehydrogenase: STND_1173.

Further reactions:
L-Histidine => Urocanate. L-Histidine <=> Urocanate + Ammonia (R01168, EC 4.3.1.3). Catalysed by histidine ammonia-lyase: STND_1259.
Urocanate => 4-Imidazolone-5-propanoate. 4-Imidazolone-5-propanoate <=> Urocanate + H2O (R02914, EC 4.2.1.49). Catalysed by urocanate hydratase: STND_1261.

Modules complete in this genome:
Histidine biosynthesis, PRPP => histidine (M00026)
